Riboflavin metabolism in Loigolactobacillus rennini DSM 20253
Subsystem of Lactobacillus rennini DSM 20253 (Tjmoutinho/Lactobacillus), a genome-scale metabolic model of Loigolactobacillus rennini DSM 20253. It holds 8 reactions and 6 genes.
The model file names no subsystems; reactions are grouped by the subsystem or pathway that their identifiers have in BiGG, VMH, KEGG or MetaCyc, so a group may be only a fragment of its pathway.

1. D-ribulose 5-phosphate formate-lyase (L-3,4-dihydroxybutan-2-one 4-phosphate-forming), EC 4.1.99.12
   D-Ribulose5-phosphate → Formate + H+ + 3-4-dihydroxy-2-butanone4-phosphate  (cytosol)
   Genes: 1423796_._3_._peg_._1312 and 1423796_._3_._peg_._1312

2. 5-amino-6-(D-ribitylamino)uracil butanedionetransferase, EC 2.5.1.78
   4--1-D-Ribitylamino-5-aminouracil + 3-4-dihydroxy-2-butanone4-phosphate ⇌ 2 H2O + Phosphate + H+ + 6-7-Dimethyl-8--1-D-ribityllumazine  (cytosol)
   Genes: 1423796_._3_._peg_._1313

3. 6,7-Dimethyl-8-(1-D-ribityl)lumazine:6,7-dimethyl-8-(1-D-ribityl)lumazine 2,3-butanediyltransferase, EC 2.5.1.9
   H+ + 2 6-7-Dimethyl-8--1-D-ribityllumazine → Riboflavin + 4--1-D-Ribitylamino-5-aminouracil  (cytosol)
   Genes: 1423796_._3_._peg_._1311

4. ATP:riboflavin 5'-phosphotransferase, EC 2.7.1.26
   ATP + Riboflavin ⇌ ADP + FMN + H+  (cytosol)
   Genes: 1423796_._3_._peg_._1123 and 1423796_._3_._peg_._1123

5. ATP:FMN adenylyltransferase, EC 2.7.7.2
   ATP + FMN → PPi + FAD  (cytosol)
   Genes: 1423796_._3_._peg_._1123 and 1423796_._3_._peg_._1123

6. GTP 7,8-8,9-dihydrolase (diphosphate-forming), EC 3.5.4.25
   3 H2O + GTP → PPi + Formate + 3 H+ + 2,5-Diamino-6-(5'-phosphoribosylamino)-4-pyrimidineone  (cytosol)
   Genes: 1423796_._3_._peg_._1312

7. 2,5-Diamino-6-hydroxy-4-(5-phosphoribosylamino)-pyrimidine 2-aminohydrolase, EC 3.5.4.26
   H2O + H+ + 2,5-Diamino-6-(5'-phosphoribosylamino)-4-pyrimidineone → NH3 + 5-Amino-6--5-phosphoribosylaminouracil  (cytosol)
   Genes: (1423796_._3_._peg_._1310 and 1423796_._3_._peg_._1310) or 1423796_._3_._peg_._1697

8. 5-amino-6-(5-phosphoribitylamino)uracil:NADP+ 1'-oxidoreductase, EC 1.1.1.193
   NADP + 5-Amino-6--5-phosphoribitylaminouracil ⇌ NADPH + H+ + 5-Amino-6--5-phosphoribosylaminouracil  (cytosol)
   Genes: 1423796_._3_._peg_._1310 or 1423796_._3_._peg_._1310